Transport, extracellular in Staphylococcus aureus M0529 (part 1 of 2)
Subsystem of AGORA2 Staphylococcus aureus M0529, a genome-scale metabolic model of Staphylococcus aureus M0529, version 2.01. It holds 190 reactions and 145 genes.

- 2-Oxobutanoate [extracellular space] + H+ [extracellular space] <-> 2-Oxobutanoate [cytosol] + H+ [cytosol]. 2-Oxobutanoate transport via proton symport, reversible, no gene assigned.
- Acetaldehyde [extracellular space] <-> Acetaldehyde [cytosol]. Acetaldehyde Reversible Transport, no gene assigned. MetaNetX MNXR95212.
- N-acetyl-D-glucosamine [extracellular space] + Phosphoenolpyruvate [cytosol] -> N-acetyl-D-glucosamine 6-phosphate(2-) [cytosol] + Pyruvate [cytosol]. N-Acetyl-D-glucosamine transport via PEP:Pyr PTS (EC 2.7.1.69), encoded by U5E_RS12790 and (U5E_RS16330 or U5E_RS08915) and (U5E_RS16330 or U5E_RS08915) and unknown gene. MetaNetX MNXR81468.
- N-acetylneuraminate [extracellular space] + ATP [cytosol] + H2O [cytosol] -> N-acetylneuraminate [cytosol] + ADP [cytosol] + H+ [cytosol] + phosphate [cytosol]. N-acetylneuraminic acid uptake via ABC transporter, no gene assigned.
- (R)-Acetoin [extracellular space] <-> (R)-Acetoin [cytosol]. R acetoin diffusion, no gene assigned.
- Acetate [extracellular space] <-> Acetate [cytosol]. acetate transporter, no gene assigned.
- Adenosine [extracellular space] + H+ [extracellular space] <-> Adenosine [cytosol] + H+ [cytosol]. Adenosine Transport Cnt3, encoded by U5E_RS10130. MetaNetX MNXR491.
- 2-Oxoglutarate [extracellular space] + H+ [extracellular space] <-> 2-Oxoglutarate [cytosol] + H+ [cytosol]. 2-oxoglutarate reversible transport via symport, encoded by U5E_RS07585. MetaNetX MNXR599.
- L-alanyl-L-aspartate [extracellular space] + ATP [cytosol] + H2O [cytosol] -> ADP [cytosol] + L-alanyl-L-aspartate [cytosol] + H+ [cytosol] + phosphate [cytosol]. L-alanyl-L-aspartate transport via ABC system, encoded by (U5E_RS12330 or U5E_RS12350) or (U5E_RS12320 or U5E_RS12360) or (U5E_RS12325 or U5E_RS12345) or U5E_RS06470 or (U5E_RS08775 or U5E_RS12340 or U5E_RS12335). MetaNetX MNXR66728.
- L-alanyl-L-glutamine [extracellular space] + ATP [cytosol] + H2O [cytosol] -> ADP [cytosol] + L-alanyl-L-glutamine [cytosol] + H+ [cytosol] + phosphate [cytosol]. L-alanyl-L-glutamine transport via ABC system, encoded by (U5E_RS12330 or U5E_RS12350) or (U5E_RS12320 or U5E_RS12360) or (U5E_RS12325 or U5E_RS12345) or U5E_RS06470 or (U5E_RS12340 or U5E_RS12335 or U5E_RS08775). MetaNetX MNXR66733.
- L-alanyl-L-glutamate [extracellular space] + ATP [cytosol] + H2O [cytosol] -> ADP [cytosol] + L-alanyl-L-glutamate [cytosol] + H+ [cytosol] + phosphate [cytosol]. L-alanyl-L-glutamate transport via ABC system, encoded by (U5E_RS12350 or U5E_RS12330) or (U5E_RS12320 or U5E_RS12360) or (U5E_RS12345 or U5E_RS12325) or U5E_RS06470 or (U5E_RS12340 or U5E_RS12335 or U5E_RS08775). MetaNetX MNXR27782.
- L-alanylglycine [extracellular space] + ATP [cytosol] + H2O [cytosol] -> ADP [cytosol] + L-alanylglycine [cytosol] + H+ [cytosol] + phosphate [cytosol]. L-alanylglycine transport via ABC system, encoded by (U5E_RS12330 or U5E_RS12350) or (U5E_RS12320 or U5E_RS12360) or (U5E_RS12325 or U5E_RS12345) or U5E_RS06470 or (U5E_RS12335 or U5E_RS12340 or U5E_RS08775). MetaNetX MNXR66734.
- L-alanyl-L-histidine [extracellular space] + ATP [cytosol] + H2O [cytosol] -> ADP [cytosol] + L-alanyl-L-histidine [cytosol] + H+ [cytosol] + phosphate [cytosol]. L-alanyl-L-histidine transport via ABC system, encoded by (U5E_RS12330 or U5E_RS12350) or (U5E_RS12320 or U5E_RS12360) or (U5E_RS12325 or U5E_RS12345) or U5E_RS06470 or (U5E_RS08775 or U5E_RS12340 or U5E_RS12335). MetaNetX MNXR66735.
- L-alanyl-L-leucine [extracellular space] + ATP [cytosol] + H2O [cytosol] -> ADP [cytosol] + L-alanyl-L-leucine [cytosol] + H+ [cytosol] + phosphate [cytosol]. L-alanyl-L-leucine transport via ABC system, encoded by (U5E_RS12330 or U5E_RS12350) or (U5E_RS12360 or U5E_RS12320) or (U5E_RS12345 or U5E_RS12325) or U5E_RS06470 or (U5E_RS08775 or U5E_RS12340 or U5E_RS12335). MetaNetX MNXR66736.
- L-alanine [extracellular space] <-> L-alanine [cytosol]. Transport of Alanine via Pat4, encoded by 1158462.3.443.peg or 1158462.3.2423.peg.
- L-alanyl-L-threonine [extracellular space] + ATP [cytosol] + H2O [cytosol] -> ADP [cytosol] + L-alanyl-L-threonine [cytosol] + H+ [cytosol] + phosphate [cytosol]. L-alanyl-L-threonine transport via ABC system, encoded by (U5E_RS12330 or U5E_RS12350) or (U5E_RS12360 or U5E_RS12320) or (U5E_RS12345 or U5E_RS12325) or U5E_RS06470 or (U5E_RS08775 or U5E_RS12340 or U5E_RS12335). MetaNetX MNXR79909.
- L-alanine [extracellular space] + H+ [extracellular space] -> L-alanine [cytosol] + H+ [cytosol]. L-alanine transport in via proton symport, encoded by U5E_RS14215.
- L-alanine [extracellular space] + Sodium [extracellular space] -> L-alanine [cytosol] + Sodium [cytosol]. Alanine-Sodium Symporter, encoded by U5E_RS12445. MetaNetX MNXR95692.
- Arbutin [extracellular space] + Phosphoenolpyruvate [cytosol] -> Arbutin 6-phosphate [cytosol] + Pyruvate [cytosol]. arbutin transport via PEP:Pyr PTS, encoded by unknown gene and U5E_RS12790 and unknown genes. MetaNetX MNXR27756.
- L-arabinose [extracellular space] + ATP [cytosol] + H2O [cytosol] -> ADP [cytosol] + L-arabinose [cytosol] + H+ [cytosol] + phosphate [cytosol]. L-arabinose transport via ABC system (EC 3.6.3.17), encoded by U5E_RS08660. MetaNetX MNXR774.
- L-arginine [extracellular space] + ATP [cytosol] + H2O [cytosol] -> ADP [cytosol] + L-arginine [cytosol] + H+ [cytosol] + phosphate [cytosol]. L-arginine transport via ABC system (EC 3.6.3.21), encoded by 1158462.3.2580_30.peg. MetaNetX MNXR785.
- L-arginine [extracellular space] + Ornithine [cytosol] <-> L-arginine [cytosol] + Ornithine [extracellular space]. Y+Lat2 Utilized Transport, encoded by 1158462.3.1832.peg or 1158462.3.637.peg or 1158462.3.775.peg. MetaNetX MNXR30738.
- Arsenobetaine [extracellular space] + ATP [cytosol] + H2O [cytosol] -> ADP [cytosol] + Arsenobetaine [cytosol] + H+ [cytosol] + phosphate [cytosol]. arsenobetaine transport in via ABC system, encoded by unknown gene and U5E_RS11120 and unknown gene. MetaNetX MNXR79898.
- Arsenobetaine [extracellular space] + H+ [extracellular space] <-> Arsenobetaine [cytosol] + H+ [cytosol]. arsenobetaine transport in via proton symport, encoded by U5E_RS05115 or U5E_RS14180. MetaNetX MNXR79899.
- arsenite [extracellular space] <-> arsenite [cytosol]. arsenite transport via diffusion, encoded by U5E_RS16555. MetaNetX MNXR854.
- arsenate [extracellular space] <-> arsenate [cytosol]. Arsenate transport via permease, encoded by U5E_RS16555. MetaNetX MNXR66725.
- L-aspartate [extracellular space] + H+ [extracellular space] <-> L-aspartate [cytosol] + H+ [cytosol]. L-aspartate reversible transport via proton symport, encoded by U5E_RS06065. MetaNetX MNXR873.
- ATP [cytosol] + Biotin [extracellular space] + H2O [cytosol] -> ADP [cytosol] + Biotin [cytosol] + H+ [cytosol] + phosphate [cytosol]. Biotin transport via ABC system, no gene assigned. MetaNetX MNXR27598.
- Benzamide [extracellular space] + H+ [extracellular space] <-> Benzamide [cytosol] + H+ [cytosol]. Benzamide transport via proton symport, no gene assigned.
- benzoate [cytosol] -> benzoate [extracellular space]. beta-glucuronidase reaction product export Benzoate, no gene assigned.
- calcium(2+) [extracellular space] + H+ [cytosol] -> calcium(2+) [cytosol] + H+ [extracellular space]. Calcium transport via proton antiport, irreversible, no gene assigned. MetaNetX MNXR1036.
- ATP [cytosol] + Cadmium [cytosol] + H2O [cytosol] -> ADP [cytosol] + Cadmium [extracellular space] + H+ [cytosol] + phosphate [cytosol]. cadmium transport out via ABC system (EC 3.6.3.3, 3.6.3.46), encoded by U5E_RS06910. MetaNetX MNXR19981.
- ATP [cytosol] + L-cysteinylglycine [extracellular space] + H2O [cytosol] -> ADP [cytosol] + L-cysteinylglycine [cytosol] + H+ [cytosol] + phosphate [cytosol]. L-cysteinylglycine transport via ABC system, encoded by (U5E_RS12330 or U5E_RS12350) or (U5E_RS12320 or U5E_RS12360) or (U5E_RS12325 or U5E_RS12345) or U5E_RS06470 or (U5E_RS12340 or U5E_RS12335 or U5E_RS08775). MetaNetX MNXR1130.
- ATP [cytosol] + Choline [extracellular space] + H2O [cytosol] -> ADP [cytosol] + Choline [cytosol] + H+ [cytosol] + phosphate [cytosol]. choline transport via ABC system, encoded by (U5E_RS06370 and U5E_RS06375 and U5E_RS06365 and U5E_RS06380) or U5E_RS11125. MetaNetX MNXR1145.
- Choline [extracellular space] + H+ [extracellular space] <-> Choline [cytosol] + H+ [cytosol]. choline transport via proton symport, reversible, encoded by U5E_RS07190. MetaNetX MNXR1146.
- ATP [cytosol] + Choline sulfate [extracellular space] + H2O [cytosol] -> ADP [cytosol] + Choline sulfate [cytosol] + H+ [cytosol] + phosphate [cytosol]. Choline ABC transport, encoded by U5E_RS06375 and U5E_RS06370 and U5E_RS06380 and U5E_RS06365. MetaNetX MNXR1157.
- CO2 [extracellular space] <-> CO2 [cytosol]. CO2 Transporter via Diffusion, no gene assigned. MetaNetX MNXR96810.
- Co2+ [cytosol] <-> Co2+ [extracellular space]. cobalt transport in/out via permease (no H+), encoded by U5E_RS06035 or U5E_RS05885. MetaNetX MNXR82021.
- ATP [cytosol] + L-Carnitine [extracellular space] + H2O [cytosol] -> ADP [cytosol] + L-Carnitine [cytosol] + H+ [cytosol] + phosphate [cytosol]. L-carnitine transport via ABC system, encoded by U5E_RS06365 and U5E_RS06380 and U5E_RS06375 and U5E_RS06370. MetaNetX MNXR93923.
- ATP [cytosol] + crotonobetaine [extracellular space] + H2O [cytosol] -> ADP [cytosol] + crotonobetaine [cytosol] + H+ [cytosol] + phosphate [cytosol]. Crotono-betaine ABC transport, encoded by U5E_RS11120 and unknown genes. MetaNetX MNXR1315.
- ATP [cytosol] + L-cysteine [extracellular space] + H2O [cytosol] -> ADP [cytosol] + L-cysteine [cytosol] + H+ [cytosol] + phosphate [cytosol]. L-cysteine transport via ABC system (EC 3.6.3.21), encoded by U5E_RS06215. MetaNetX MNXR1366.
- Cytidine [extracellular space] + H+ [extracellular space] -> Cytidine [cytosol] + H+ [cytosol]. cytidine transport in via proton symport, encoded by U5E_RS10130. MetaNetX MNXR97044.
- Cytidine [extracellular space] + Sodium [extracellular space] -> Cytidine [cytosol] + Sodium [cytosol]. Cytidine Transport in via Sodium Symport, encoded by U5E_RS09140. MetaNetX MNXR97045.
- Diacetyl [cytosol] + H+ [extracellular space] -> Diacetyl [extracellular space] + H+ [cytosol]. diacetyl transport out via proton antiport, no gene assigned.
- 2-deoxyadenosine [extracellular space] + H+ [extracellular space] <-> 2-deoxyadenosine [cytosol] + H+ [cytosol]. deoxyadenosine transport in via proton symport reversible, encoded by U5E_RS10130 and unknown gene. MetaNetX MNXR1406.
- D-alanine [extracellular space] + H+ [extracellular space] <-> D-alanine [cytosol] + H+ [cytosol]. D-Alanine Transport via Proton Symport, encoded by (U5E_RS06335 or U5E_RS16185) or U5E_RS14215 or (unknown gene and (U5E_RS06335 or U5E_RS16185)). MetaNetX MNXR97135.
- Deoxycytidine [extracellular space] + H+ [extracellular space] <-> Deoxycytidine [cytosol] + H+ [cytosol]. deoxycytidine transport in via proton symport reversible, encoded by U5E_RS10130. MetaNetX MNXR1480.
- ATP [cytosol] + Gemcitabine [extracellular space] + H2O [cytosol] -> ADP [cytosol] + Gemcitabine [cytosol] + H+ [cytosol] + phosphate [cytosol]. Gemcitabine (2,2-difluorodeoxycytidine) Purine nucleoside ABC transporter, no gene assigned.
- 2,2-Difluorodeoxyuridine [cytosol] -> 2,2-Difluorodeoxyuridine [extracellular space]. 2,2-Difluorodeoxyuridine export, no gene assigned.
- Deoxyguanosine [extracellular space] + H+ [extracellular space] -> Deoxyguanosine [cytosol] + H+ [cytosol]. deoxyguanosine transport in via proton symport, encoded by U5E_RS10130. MetaNetX MNXR1529.
- Deoxyinosine [extracellular space] + H+ [extracellular space] -> Deoxyinosine [cytosol] + H+ [cytosol]. deoxyinosine transport in via proton symport, encoded by U5E_RS10130. MetaNetX MNXR1603.
- ATP [cytosol] + 2-deoxy-D-ribose [extracellular space] + H2O [cytosol] -> ADP [cytosol] + 2-deoxy-D-ribose [cytosol] + H+ [cytosol] + phosphate [cytosol]. Deoxyribose transport via ABC system, encoded by unknown genes and U5E_RS08935 and unknown gene. MetaNetX MNXR53371.
- H+ [extracellular space] + D-serine [extracellular space] <-> H+ [cytosol] + D-serine [cytosol]. d_Serine transport via proton symport, encoded by U5E_RS16185 or U5E_RS06335. MetaNetX MNXR1803.
- Deoxyuridine [extracellular space] + H+ [extracellular space] -> Deoxyuridine [cytosol] + H+ [cytosol]. deoxyuridine transport in via proton symport, encoded by U5E_RS10130. MetaNetX MNXR1815.
- H+ [extracellular space] + D-lactate [extracellular space] <-> H+ [cytosol] + D-lactate [cytosol]. D-Lactate Transport via Proton Symport, no gene assigned. MetaNetX MNXR97838.
- Ethanol [extracellular space] + H+ [extracellular space] <-> Ethanol [cytosol] + H+ [cytosol]. ethanol reversible transport via proton symport, no gene assigned.
- L-Fucose 1-phosphate [extracellular space] + 2 phosphate [cytosol] <-> L-Fucose 1-phosphate [cytosol] + 2 phosphate [extracellular space]. Fucose 1-phosphate transport via phosphate antiport, encoded by U5E_RS08700. MetaNetX MNXR2335.
- ATP [cytosol] + Fe2+ [extracellular space] + H2O [cytosol] -> ADP [cytosol] + Fe2+ [cytosol] + H+ [cytosol] + phosphate [cytosol]. iron (II) transport via ABC system, encoded by U5E_RS07035 or U5E_RS06875. MetaNetX MNXR2211.
- ATP [cytosol] + Fe3+ [extracellular space] + H2O [cytosol] -> ADP [cytosol] + Fe3+ [cytosol] + H+ [cytosol] + phosphate [cytosol]. iron (III) transport via ABC system (EC 3.6.3.30), no gene assigned. MetaNetX MNXR2227.
- Fe3+ [extracellular space] -> Fe3+ [cytosol]. iron III transport, encoded by U5E_RS09290 and U5E_RS09285. MetaNetX MNXR2228.
- ATP [cytosol] + Ferrichrome [extracellular space] + H2O [cytosol] -> ADP [cytosol] + Ferrichrome [cytosol] + H+ [cytosol] + phosphate [cytosol]. Ferrichrome transport via ABC module, encoded by (U5E_RS11190 and U5E_RS11185 and (U5E_RS11175 or U5E_RS11180)) or (unknown gene and U5E_RS10755 and unknown genes or (U5E_RS05065 and U5E_RS05070) or (U5E_RS08175 or U5E_RS05075 or U5E_RS12565). MetaNetX MNXR2233.
- ATP [cytosol] + 2 Citrate [extracellular space] + Fe3+ [extracellular space] + H2O [cytosol] -> ADP [cytosol] + 2 Citrate [cytosol] + Fe3+ [cytosol] + H+ [cytosol] + phosphate [cytosol]. iron (III) dicitrate transport via ABC system, encoded by U5E_RS10570. MetaNetX MNXR2236.
- ATP [cytosol] + Folate [cytosol] + H2O [cytosol] -> ADP [cytosol] + Folate [extracellular space] + H+ [cytosol] + phosphate [cytosol]. Folate Transport by ABCa11, encoded by 1158462.3.228_27.peg.
- Formate [extracellular space] + H+ [extracellular space] <-> Formate [cytosol] + H+ [cytosol]. formate transport in via proton symport, encoded by U5E_RS09105 or U5E_RS06160. MetaNetX MNXR2278.
- D-Fructose [extracellular space] + Phosphoenolpyruvate [cytosol] -> D-Fructose 1-phosphate [cytosol] + Pyruvate [cytosol]. D-fructose transport via PEP:Pyr PTS, encoded by U5E_RS11015 and U5E_RS11015 and U5E_RS12790 and U5E_RS11015 and unknown gene. MetaNetX MNXR82881.
- D-Glucose 6-phosphate [extracellular space] + 2 phosphate [cytosol] -> D-Glucose 6-phosphate [cytosol] + 2 phosphate [extracellular space]. Glucose-6-phosphate transport via phosphate antiport, encoded by U5E_RS08700. MetaNetX MNXR69086.
- galactitol [extracellular space] + Phosphoenolpyruvate [cytosol] -> Galactitol 1-phosphate [cytosol] + Pyruvate [cytosol]. Galactitol transport via PEP:Pyr PTS, encoded by U5E_RS08820 and unknown gene and U5E_RS08815 and U5E_RS12790 and U5E_RS08825. MetaNetX MNXR2532.
- ATP [cytosol] + D-Galactose [extracellular space] + H2O [cytosol] -> ADP [cytosol] + D-Galactose [cytosol] + H+ [cytosol] + phosphate [cytosol]. D-galactose transport via ABC system (EC 3.6.3.17), no gene assigned. MetaNetX MNXR50923.
- D-Glucosamine [extracellular space] + Phosphoenolpyruvate [cytosol] -> D-Glucosamine 6-phosphate [cytosol] + Pyruvate [cytosol]. D-glucosamine transport via PEP:Pyr PTS, encoded by U5E_RS12790 and unknown gene. MetaNetX MNXR2545.
- ATP [cytosol] + gamma-butyrobetaine [extracellular space] + H2O [cytosol] -> ADP [cytosol] + gamma-butyrobetaine [cytosol] + H+ [cytosol] + phosphate [cytosol]. gbbtn[c] ABC transport, encoded by unknown gene and U5E_RS11120 and unknown gene. MetaNetX MNXR93926.
- D-gluconate [extracellular space] + H+ [extracellular space] <-> D-gluconate [cytosol] + H+ [cytosol]. D-gluconate transport via proton symport, reversible, encoded by U5E_RS06645. MetaNetX MNXR2667.
- ATP [cytosol] + D-glucose [extracellular space] + H2O [cytosol] -> ADP [cytosol] + D-glucose [cytosol] + H+ [cytosol] + phosphate [cytosol]. D-glucose transport via ABC system (EC 3.6.3.17), encoded by U5E_RS08660. MetaNetX MNXR93922.
- D-glucose [extracellular space] + Phosphoenolpyruvate [cytosol] -> D-Glucose 6-phosphate [cytosol] + Pyruvate [cytosol]. D-glucose transport via PEP:Pyr PTS, encoded by ((U5E_RS14535 or U5E_RS06815 or U5E_RS08540) and (U5E_RS06815 or U5E_RS08540) and (U5E_RS06815 or U5E_RS08540)) or (unknown gene and (U5E_RS08540 or U5E_RS06815) and (U5E_RS06815 or U5E_RS08540) and (U5E_RS08540 or U5E_RS06815 or U5E_RS14535) and U5E_RS12790) or (U5E_RS08800 and U5E_RS08800). MetaNetX MNXR93928.
- ATP [cytosol] + L-glutamine [extracellular space] + H2O [cytosol] -> ADP [cytosol] + L-glutamine [cytosol] + H+ [cytosol] + phosphate [cytosol]. L-glutamine transport via ABC system (EC 3.6.3.21), encoded by 1158462.3.2579_24.peg. MetaNetX MNXR2704.
- ATP [cytosol] + L-glutamate [extracellular space] + H2O [cytosol] -> ADP [cytosol] + L-glutamate [cytosol] + H+ [cytosol] + phosphate [cytosol]. L-glutamate transport via ABC system (EC 3.6.3.21), encoded by U5E_RS17000. MetaNetX MNXR39726.
- L-glutamate [extracellular space] + H+ [extracellular space] <-> L-glutamate [cytosol] + H+ [cytosol]. L-glutamate transport via proton symport, reversible, encoded by U5E_RS06065. MetaNetX MNXR31615.
- ATP [cytosol] + Glycyl-L-asparagine [extracellular space] + H2O [cytosol] -> ADP [cytosol] + Glycyl-L-asparagine [cytosol] + H+ [cytosol] + phosphate [cytosol]. Glycyl-L-asparagine transport via ABC system, encoded by (U5E_RS12330 or U5E_RS12350) or (U5E_RS12360 or U5E_RS12320) or (U5E_RS12345 or U5E_RS12325) or U5E_RS06470 or (U5E_RS08775 or U5E_RS12335 or U5E_RS12340). MetaNetX MNXR66738.
- ATP [cytosol] + Glycyl-L-aspartate [extracellular space] + H2O [cytosol] -> ADP [cytosol] + Glycyl-L-aspartate [cytosol] + H+ [cytosol] + phosphate [cytosol]. Glycyl-L-aspartate transport via ABC system, encoded by (U5E_RS12350 or U5E_RS12330) or (U5E_RS12360 or U5E_RS12320) or (U5E_RS12325 or U5E_RS12345) or U5E_RS06470 or (U5E_RS08775 or U5E_RS12335 or U5E_RS12340). MetaNetX MNXR66732.
- ATP [cytosol] + glycine betaine [extracellular space] + H2O [cytosol] -> ADP [cytosol] + glycine betaine [cytosol] + H+ [cytosol] + phosphate [cytosol]. Glycine betaine transport via ABC system, encoded by (unknown gene and U5E_RS11120 and unknown gene) or U5E_RS11120. MetaNetX MNXR2744.
- glycine betaine [extracellular space] + H+ [extracellular space] <-> glycine betaine [cytosol] + H+ [cytosol]. Glycine betaine transport via proton symport, reversible, encoded by U5E_RS05115 or U5E_RS14180. MetaNetX MNXR2745.
- Glycerol 3-phosphate [extracellular space] + H+ [extracellular space] -> Glycerol 3-phosphate [cytosol] + H+ [cytosol]. glycerol-3-phosphate transport in via proton symport irreversible, encoded by U5E_RS09255.
- ATP [cytosol] + Gly-Cys [extracellular space] + H2O [cytosol] -> ADP [cytosol] + Gly-Cys [cytosol] + H+ [cytosol] + phosphate [cytosol]. Gly-Cys ABC transporter, encoded by (U5E_RS12330 or U5E_RS12350) or (U5E_RS12360 or U5E_RS12320) or (U5E_RS12345 or U5E_RS12325) or U5E_RS06470 or (U5E_RS12340 or U5E_RS12335 or U5E_RS08775). MetaNetX MNXR29608.
- Glycerol [cytosol] <-> Glycerol [extracellular space]. Glycerol Transport via Channel, encoded by U5E_RS13925. MetaNetX MNXR100343.
- ATP [cytosol] + Glycyl-L-glutamine [extracellular space] + H2O [cytosol] -> ADP [cytosol] + Glycyl-L-glutamine [cytosol] + H+ [cytosol] + phosphate [cytosol]. Glycyl-L-glutamine transport via ABC system, encoded by (U5E_RS12330 or U5E_RS12350) or (U5E_RS12360 or U5E_RS12320) or (U5E_RS12345 or U5E_RS12325) or U5E_RS06470 or (U5E_RS08775 or U5E_RS12340 or U5E_RS12335). MetaNetX MNXR66739.
- ATP [cytosol] + Glycyl-L-glutamate [extracellular space] + H2O [cytosol] -> ADP [cytosol] + Glycyl-L-glutamate [cytosol] + H+ [cytosol] + phosphate [cytosol]. Glycyl-L-glutamate transport via ABC system, encoded by (U5E_RS12330 or U5E_RS12350) or (U5E_RS12360 or U5E_RS12320) or (U5E_RS12345 or U5E_RS12325) or U5E_RS06470 or (U5E_RS08775 or U5E_RS12335 or U5E_RS12340). MetaNetX MNXR66729.
- Glycylleucine [extracellular space] + H+ [extracellular space] -> Glycylleucine [cytosol] + H+ [cytosol]. Transport of Glycylleucine by the Apical Pept1 Amino Acid Transporters, encoded by (U5E_RS12350 or U5E_RS12330) or (U5E_RS12320 or U5E_RS12360) or (U5E_RS12345 or U5E_RS12325) or U5E_RS06470 or (U5E_RS12340 or U5E_RS12335 or U5E_RS08775). MetaNetX MNXR100350.
- ATP [cytosol] + Glycyl-L-methionine [extracellular space] + H2O [cytosol] -> ADP [cytosol] + Glycyl-L-methionine [cytosol] + H+ [cytosol] + phosphate [cytosol]. Glycyl-L-methionine transport via ABC system, encoded by (U5E_RS12330 or U5E_RS12350) or (U5E_RS12360 or U5E_RS12320) or (U5E_RS12345 or U5E_RS12325) or U5E_RS06470 or (U5E_RS12340 or U5E_RS12335 or U5E_RS08775). MetaNetX MNXR66730.
- ATP [cytosol] + Glycylphenylalanine [extracellular space] + H2O [cytosol] -> ADP [cytosol] + Glycylphenylalanine [cytosol] + H+ [cytosol] + phosphate [cytosol]. Glycyl-L-phenylalanine transport via ABC system, encoded by (U5E_RS12330 or U5E_RS12350) or (U5E_RS12320 or U5E_RS12360) or (U5E_RS12325 or U5E_RS12345) or U5E_RS06470 or (U5E_RS12340 or U5E_RS12335 or U5E_RS08775). MetaNetX MNXR29610.